KBase model GCF_000092125.1: Pentose phosphate pathway
Organism: Allomeiothermus silvanus DSM 9946
14 reactions and 21 genes.
The model file names no subsystems; reactions are grouped by the subsystem or pathway that their identifiers have in BiGG, VMH, KEGG or MetaCyc, so a group may be only a fragment of its pathway.

1. ATP:D-ribose 5-phosphotransferase, EC 2.7.1.15
   ATP + D-Ribose <-> ADP + H+ + ribose-5-phosphate  (cytosol)
   Genes: MESIL_RS10070 and MESIL_RS13120 and MESIL_RS01120 and MESIL_RS05155

2. D-ribose-5-phosphate aldose-ketose-isomerase, EC 5.3.1.6
   ribose-5-phosphate <-> D-Ribulose5-phosphate  (cytosol)
   Genes: MESIL_RS09115

3. D-Ribulose-5-phosphate 3-epimerase, EC 5.1.3.1
   D-Ribulose5-phosphate <-> D-Xylulose5-phosphate  (cytosol)
   Genes: MESIL_RS10435 and MESIL_RS16370

4. Sedoheptulose-7-phosphate:D-glyceraldehyde-3-phosphate glycolaldehyde transferase, EC 2.2.1.1
   Glyceraldehyde3-phosphate + Sedoheptulose7-phosphate <-> ribose-5-phosphate + D-Xylulose5-phosphate  (cytosol)
   Genes: MESIL_RS16430 and MESIL_RS10180

5. ATP:D-ribose-5-phosphate diphosphotransferase, EC 2.7.6.1
   ATP + ribose-5-phosphate <-> AMP + H+ + PRPP  (cytosol)
   Genes: MESIL_RS13745 and MESIL_RS03895

6. D-Ribose 1,5-phosphomutase, EC 5.4.2.2, 5.4.2.7
   Ribose 1-phosphate <-> ribose-5-phosphate  (cytosol)
   Genes: MESIL_RS00765

7. 2-Deoxy-D-ribose 1-phosphate 1,5-phosphomutase, EC 5.4.2.7
   deoxyribose-1-phosphate <-> deoxyribose-5-phosphate  (cytosol)
   Genes: MESIL_RS00765

8. 2-deoxy-D-ribose-5-phosphate acetaldehyde-lyase (D-glyceraldehyde-3-phosphate-forming), EC 4.1.2.4
   deoxyribose-5-phosphate <-> Acetaldehyde + Glyceraldehyde3-phosphate  (cytosol)
   Genes: MESIL_RS13040 and MESIL_RS14895

9. sedoheptulose-7-phosphate:D-glyceraldehyde-3-phosphate glyceronetransferase, EC 2.2.1.2
   Glyceraldehyde3-phosphate + Sedoheptulose7-phosphate <-> D-fructose-6-phosphate + D-Erythrose4-phosphate  (cytosol)
   Genes: MESIL_RS10250 and MESIL_RS05585

10. Deoxyribokinase, EC 2.7.1.15
   ADP + H+ + deoxyribose-5-phosphate <-> ATP + Thyminose  (cytosol)
   Genes: MESIL_RS10070 and MESIL_RS13120 and MESIL_RS01120 and MESIL_RS05155

11. ATP:D-Gluconate 6-phosphotransferase, EC 2.7.1.12
   ATP + GLCN <-> ADP + H+ + 6-Phospho-D-gluconate  (cytosol)
   Genes: MESIL_RS04970

12. 6-Phospho-D-gluconate:NADP+ 2-oxidoreductase (decarboxylating), EC 1.1.1.351, 1.1.1.44
   NADP + 6-Phospho-D-gluconate -> NADPH + CO2 + D-Ribulose5-phosphate  (cytosol)
   Genes: MESIL_RS12440

13. beta-D-Glucose-6-phosphate:NADP+ 1-oxoreductase, EC 1.1.1.49
   NADP + beta-D-Glucose 6-phosphate <-> NADPH + H+ + 6-phospho-D-glucono-1-5-lactone  (cytosol)
   Genes: MESIL_RS12445 and MESIL_RS15805

14. 6-Phospho-D-glucono-1,5-lactone lactonohydrolase, EC 3.1.1.31
   H2O + 6-phospho-D-glucono-1-5-lactone -> H+ + 6-Phospho-D-gluconate  (cytosol)
   Genes: MESIL_RS12450